Biosynthesis of amino acids - Asticcacaulis sp. DW145
KEGG pathway astd01230
Organism: Asticcacaulis sp. DW145 (Prokaryotes > Bacteria > Alphaproteobacteria > Asticcacaulis)
Derived from the reference map by orthology, which does not show that the pathway is active here.
Only part of this genome's gene assignments is listed here.
Class: Pathway map

This map presents a modular architecture of the biosynthesis pathways of twenty amino acids, which may be viewed as consisting of the core part and its extensions. The core part is the KEGG module for conversion of three-carbon compounds from glyceraldehyde-3P to pyruvate, together with the pathways around serine and glycine. This KEGG module is the most conserved one in the KEGG MODULE database and is found in almost all the completely sequenced genomes. The extensions are the pathways containing the reaction modules RM001, RM033, RM032, and RM002 for biosynthesis of branched-chain amino acids (left) and basic amino acids (bottom), and the pathways for biosynthesis of histidine and aromatic amino acids (top right). It is interesting to note that the so-called essential amino acids that cannot be synthesized in human and other organisms generally appear in these extensions. Furthermore, the bottom extension of basic amino acids appears to be most divergent containing multiple pathways for lysine biosynthesis and multiple gene sets for arginine biosynthesis.

Valine/isoleucine biosynthesis, pyruvate => valine / 2-oxobutanoate => isoleucine (module M00019, complete in this genome)
1. Pyruvate => (S)-2-Acetolactate. (S)-2-Acetolactate + CO2 <=> 2 Pyruvate (R00226, EC 2.2.1.6). Catalysed by acetolactate synthase I/II/III large subunit: ilvG (ATDW_05160), ATDW_19280; acetolactate synthase II small subunit: ATDW_05150.
2. (S)-2-Acetolactate <=> 3-Hydroxy-3-methyl-2-oxobutanoic acid (R05071, EC 1.1.1.86). Catalysed by ketol-acid reductoisomerase: ilvC (ATDW_05170), ilvC (ATDW_15740).
3. 3-Hydroxy-3-methyl-2-oxobutanoic acid => (R)-2,3-Dihydroxy-3-methylbutanoate. (R)-2,3-Dihydroxy-3-methylbutanoate + NADP+ <=> 3-Hydroxy-3-methyl-2-oxobutanoic acid + NADPH + H+ (R04440, EC 1.1.1.86). Catalysed by ketol-acid reductoisomerase: ilvC.
* Alternative to steps 2-3: (S)-2-Acetolactate => (R)-2,3-Dihydroxy-3-methylbutanoate. (R)-2,3-Dihydroxy-3-methylbutanoate + NADP+ <=> (S)-2-Acetolactate + NADPH + H+ (R04439, EC 1.1.1.86). Catalysed by ketol-acid reductoisomerase: ilvC.
4. (R)-2,3-Dihydroxy-3-methylbutanoate => 3-Methyl-2-oxobutanoic acid. (R)-2,3-Dihydroxy-3-methylbutanoate <=> 3-Methyl-2-oxobutanoic acid + H2O (R04441, EC 4.2.1.9). Catalysed by dihydroxy-acid dehydratase: ilvD (ATDW_05190).
5. 3-Methyl-2-oxobutanoic acid <=> L-Valine. L-Valine + 2-Oxoglutarate <=> 3-Methyl-2-oxobutanoic acid + L-Glutamate (R01214, EC 2.6.1.42). Catalysed by branched-chain amino acid aminotransferase: ATDW_05130.
6. New starting compound: 2-Oxobutanoate => (S)-2-Aceto-2-hydroxybutanoate. Pyruvate + 2-Oxobutanoate <=> (S)-2-Aceto-2-hydroxybutanoate + CO2 (R08648, EC 2.2.1.6). Catalysed by acetolactate synthase I/II/III large subunit: ilvG, ATDW_19280; acetolactate synthase II small subunit: ATDW_05150.
7. (S)-2-Aceto-2-hydroxybutanoate <=> (R)-3-Hydroxy-3-methyl-2-oxopentanoate (R05069, EC 1.1.1.86). Catalysed by ketol-acid reductoisomerase: ilvC.
8. (R)-3-Hydroxy-3-methyl-2-oxopentanoate => (R)-2,3-Dihydroxy-3-methylpentanoate. (R)-2,3-Dihydroxy-3-methylpentanoate + NADP+ <=> (R)-3-Hydroxy-3-methyl-2-oxopentanoate + NADPH + H+ (R05068, EC 1.1.1.86). Catalysed by ketol-acid reductoisomerase: ilvC.
9. (R)-2,3-Dihydroxy-3-methylpentanoate => (S)-3-Methyl-2-oxopentanoic acid. (R)-2,3-Dihydroxy-3-methylpentanoate <=> (S)-3-Methyl-2-oxopentanoic acid + H2O (R05070, EC 4.2.1.9). Catalysed by dihydroxy-acid dehydratase: ilvD.
10. (S)-3-Methyl-2-oxopentanoic acid <=> L-Isoleucine. L-Isoleucine + 2-Oxoglutarate <=> (S)-3-Methyl-2-oxopentanoic acid + L-Glutamate (R02199, EC 2.6.1.42). Catalysed by branched-chain amino acid aminotransferase: ATDW_05130.

Lysine biosynthesis, succinyl-DAP pathway, aspartate => lysine (module M00016, complete in this genome)
1. L-Aspartate => 4-Phospho-L-aspartate. ATP + L-Aspartate <=> ADP + 4-Phospho-L-aspartate (R00480, EC 2.7.2.4). Catalysed by aspartate kinase: ATDW_23380.
2. 4-Phospho-L-aspartate => L-Aspartate 4-semialdehyde. Reaction R02291.
3. L-Aspartate 4-semialdehyde => (2S,4S)-4-Hydroxy-2,3,4,5-tetrahydrodipicolinate. L-Aspartate 4-semialdehyde + Pyruvate <=> (2S,4S)-4-Hydroxy-2,3,4,5-tetrahydrodipicolinate + H2O (R10147, EC 4.3.3.7). Catalysed by 4-hydroxy-tetrahydrodipicolinate synthase: ATDW_29760.
4. (2S,4S)-4-Hydroxy-2,3,4,5-tetrahydrodipicolinate => 2,3,4,5-Tetrahydrodipicolinate. 2,3,4,5-Tetrahydrodipicolinate + NAD+ + H2O <=> (2S,4S)-4-Hydroxy-2,3,4,5-tetrahydrodipicolinate + NADH + H+ (R04198, EC 1.17.1.8). Catalysed by 4-hydroxy-tetrahydrodipicolinate reductase: dapB (ATDW_01560). Alternatively: 2,3,4,5-Tetrahydrodipicolinate + NADP+ + H2O <=> (2S,4S)-4-Hydroxy-2,3,4,5-tetrahydrodipicolinate + NADPH + H+ (R04199, EC 1.17.1.8). Catalysed by 4-hydroxy-tetrahydrodipicolinate reductase: dapB.
5. 2,3,4,5-Tetrahydrodipicolinate => N-Succinyl-2-L-amino-6-oxoheptanedioate. Succinyl-CoA + 2,3,4,5-Tetrahydrodipicolinate + H2O <=> CoA + N-Succinyl-2-L-amino-6-oxoheptanedioate (R04365, EC 2.3.1.117). Catalysed by 2,3,4,5-tetrahydropyridine-2,6-dicarboxylate N-succinyltransferase: dapD (ATDW_15720).
6. N-Succinyl-2-L-amino-6-oxoheptanedioate => N-Succinyl-LL-2,6-diaminoheptanedioate. N-Succinyl-LL-2,6-diaminoheptanedioate + 2-Oxoglutarate <=> N-Succinyl-2-L-amino-6-oxoheptanedioate + L-Glutamate (R04475, EC 2.6.1.17). Catalysed by acetylornithine/N-succinyldiaminopimelate aminotransferase: ATDW_03430; N-succinyldiaminopimelate aminotransferase: ATDW_11310.
7. N-Succinyl-LL-2,6-diaminoheptanedioate => LL-2,6-Diaminoheptanedioate. N-Succinyl-LL-2,6-diaminoheptanedioate + H2O <=> Succinate + LL-2,6-Diaminoheptanedioate (R02734, EC 3.5.1.18). Catalysed by succinyl-diaminopimelate desuccinylase: dapE (ATDW_06980).
8. LL-2,6-Diaminoheptanedioate <=> meso-2,6-Diaminoheptanedioate (R02735, EC 5.1.1.7). Catalysed by diaminopimelate epimerase: ATDW_02390.
9. meso-2,6-Diaminoheptanedioate => L-Lysine. meso-2,6-Diaminoheptanedioate <=> L-Lysine + CO2 (R00451, EC 4.1.1.20). Catalysed by diaminopimelate decarboxylase: lysA (ATDW_03570).

Histidine biosynthesis, PRPP => histidine (module M00026, complete in this genome)
1. 5-Phospho-alpha-D-ribose 1-diphosphate => 1-(5-Phospho-D-ribosyl)-ATP. 1-(5-Phospho-D-ribosyl)-ATP + Diphosphate <=> ATP + 5-Phospho-alpha-D-ribose 1-diphosphate (R01071, EC 2.4.2.17). Catalysed by ATP phosphoribosyltransferase: ATDW_06170.
2. 1-(5-Phospho-D-ribosyl)-ATP => Phosphoribosyl-AMP. 1-(5-Phospho-D-ribosyl)-ATP + H2O <=> Phosphoribosyl-AMP + Diphosphate (R04035, EC 3.6.1.31). Catalysed by phosphoribosyl-AMP cyclohydrolase / phosphoribosyl-ATP pyrophosphohydrolase: ATDW_06110.
3. Phosphoribosyl-AMP => 5-(5-Phospho-D-ribosylaminoformimino)-1-(5-phosphoribosyl)-imidazole-4-carboxamide. Phosphoribosyl-AMP + H2O <=> 5-(5-Phospho-D-ribosylaminoformimino)-1-(5-phosphoribosyl)-imidazole-4-carboxamide (R04037, EC 3.5.4.19). Catalysed by phosphoribosyl-AMP cyclohydrolase / phosphoribosyl-ATP pyrophosphohydrolase: ATDW_06110.
4. 5-(5-Phospho-D-ribosylaminoformimino)-1-(5-phosphoribosyl)-imidazole-4-carboxamide <=> N-(5'-Phospho-D-1'-ribulosylformimino)-5-amino-1-(5''-phospho-D-ribosyl)-4-imidazolecarboxamide (R04640, EC 5.3.1.16). Catalysed by phosphoribosylformimino-5-aminoimidazole carboxamide ribotide isomerase: hisA (ATDW_06130).
5. N-(5'-Phospho-D-1'-ribulosylformimino)-5-amino-1-(5''-phospho-D-ribosyl)-4-imidazolecarboxamide => D-erythro-1-(Imidazol-4-yl)glycerol 3-phosphate. N-(5'-Phospho-D-1'-ribulosylformimino)-5-amino-1-(5''-phospho-D-ribosyl)-4-imidazolecarboxamide + L-Glutamine <=> D-erythro-1-(Imidazol-4-yl)glycerol 3-phosphate + 1-(5'-Phosphoribosyl)-5-amino-4-imidazolecarboxamide + L-Glutamate (R04558, EC 4.3.2.10). Catalysed by imidazole glycerol-phosphate synthase subunit HisF: hisF (ATDW_06120); imidazole glycerol-phosphate synthase subunit HisH: hisH (ATDW_06140).
6. D-erythro-1-(Imidazol-4-yl)glycerol 3-phosphate => 3-(Imidazol-4-yl)-2-oxopropyl phosphate. D-erythro-1-(Imidazol-4-yl)glycerol 3-phosphate <=> 3-(Imidazol-4-yl)-2-oxopropyl phosphate + H2O (R03457, EC 4.2.1.19). Catalysed by imidazoleglycerol-phosphate dehydratase / histidinol-phosphatase: hisB (ATDW_06150).
7. 3-(Imidazol-4-yl)-2-oxopropyl phosphate => L-Histidinol phosphate. L-Histidinol phosphate + 2-Oxoglutarate <=> 3-(Imidazol-4-yl)-2-oxopropyl phosphate + L-Glutamate (R03243, EC 2.6.1.9). Catalysed by histidinol-phosphate aminotransferase: ATDW_03410.
8. L-Histidinol phosphate => L-Histidinol. L-Histidinol phosphate + H2O <=> L-Histidinol + Orthophosphate (R03013, EC 3.1.3.15). Catalysed by imidazoleglycerol-phosphate dehydratase / histidinol-phosphatase: hisB.
9. L-Histidinol => L-Histidinal. L-Histidinol + NAD+ <=> L-Histidinal + NADH + H+ (R03012, EC 1.1.1.23). Catalysed by histidinol dehydrogenase: hisD (ATDW_06160).
10. L-Histidinal => L-Histidine. L-Histidinal + H2O + NAD+ <=> L-Histidine + NADH + H+ (R01163, EC 1.1.1.23). Catalysed by histidinol dehydrogenase: hisD.

Shikimate pathway, phosphoenolpyruvate + erythrose-4P => chorismate (module M00022, complete in this genome)
1. Phosphoenolpyruvate + D-Erythrose 4-phosphate => 2-Dehydro-3-deoxy-D-arabino-heptonate 7-phosphate. Phosphoenolpyruvate + D-Erythrose 4-phosphate + H2O <=> 2-Dehydro-3-deoxy-D-arabino-heptonate 7-phosphate + Orthophosphate (R01826, EC 2.5.1.54). Catalysed by 3-deoxy-7-phosphoheptulonate synthase: ATDW_13590.
2. 2-Dehydro-3-deoxy-D-arabino-heptonate 7-phosphate => 3-Dehydroquinate. 2-Dehydro-3-deoxy-D-arabino-heptonate 7-phosphate <=> 3-Dehydroquinate + Orthophosphate (R03083, EC 4.2.3.4). Catalysed by 3-dehydroquinate synthase: ATDW_32850.
3. 3-Dehydroquinate => 3-Dehydroshikimate. 3-Dehydroquinate <=> 3-Dehydroshikimate + H2O (R03084, EC 4.2.1.10). Catalysed by 3-dehydroquinate dehydratase II: aroQ (ATDW_30110).
4. 3-Dehydroshikimate => Shikimate. Shikimate + NADP+ <=> 3-Dehydroshikimate + NADPH + H+ (R02413, EC 1.1.1.25). Catalysed by shikimate dehydrogenase: ATDW_00760.
5. Shikimate => Shikimate 3-phosphate. ATP + Shikimate <=> ADP + Shikimate 3-phosphate (R02412, EC 2.7.1.71). Catalysed by shikimate kinase: ATDW_32840.
6. Shikimate 3-phosphate => 5-O-(1-Carboxyvinyl)-3-phosphoshikimate. Phosphoenolpyruvate + Shikimate 3-phosphate <=> Orthophosphate + 5-O-(1-Carboxyvinyl)-3-phosphoshikimate (R03460, EC 2.5.1.19). Catalysed by 3-phosphoshikimate 1-carboxyvinyltransferase: ATDW_17650.
7. 5-O-(1-Carboxyvinyl)-3-phosphoshikimate => Chorismate. 5-O-(1-Carboxyvinyl)-3-phosphoshikimate <=> Chorismate + Orthophosphate (R01714, EC 4.2.3.5). Catalysed by chorismate synthase: aroC (ATDW_32120).

Tryptophan biosynthesis, chorismate => tryptophan (module M00023, complete in this genome)
1. Chorismate => Anthranilate. Chorismate + Ammonia <=> Anthranilate + Pyruvate + H2O (R00985, EC 4.1.3.27). Catalysed by anthranilate synthase component I: trpE (ATDW_29020); anthranilate synthase component II: ATDW_28630. Alternatively: Chorismate + L-Glutamine <=> Anthranilate + Pyruvate + L-Glutamate (R00986, EC 4.1.3.27). Catalysed by anthranilate synthase component I: trpE; anthranilate synthase component II: ATDW_28630.
2. Anthranilate => N-(5-Phospho-D-ribosyl)anthranilate. N-(5-Phospho-D-ribosyl)anthranilate + Diphosphate <=> Anthranilate + 5-Phospho-alpha-D-ribose 1-diphosphate (R01073, EC 2.4.2.18). Catalysed by anthranilate phosphoribosyltransferase: trpD (ATDW_28620).
3. N-(5-Phospho-D-ribosyl)anthranilate <=> 1-(2-Carboxyphenylamino)-1-deoxy-D-ribulose 5-phosphate (R03509, EC 5.3.1.24). Catalysed by phosphoribosylanthranilate isomerase: ATDW_22020.
4. 1-(2-Carboxyphenylamino)-1-deoxy-D-ribulose 5-phosphate => Indoleglycerol phosphate. 1-(2-Carboxyphenylamino)-1-deoxy-D-ribulose 5-phosphate <=> Indoleglycerol phosphate + CO2 + H2O (R03508, EC 4.1.1.48). Catalysed by indole-3-glycerol phosphate synthase: trpC (ATDW_28610).
5. Indoleglycerol phosphate => L-Tryptophan. L-Serine + Indoleglycerol phosphate <=> L-Tryptophan + D-Glyceraldehyde 3-phosphate + H2O (R02722, EC 4.2.1.20). Catalysed by tryptophan synthase alpha chain: ATDW_22000.

Glycolysis, core module involving three-carbon compounds (module M00002, complete in this genome)
1. Glycerone phosphate <=> D-Glyceraldehyde 3-phosphate. D-Glyceraldehyde 3-phosphate <=> Glycerone phosphate (R01015, EC 5.3.1.1). Catalysed by triosephosphate isomerase (TIM): tpiA (ATDW_29000).
2. D-Glyceraldehyde 3-phosphate <=> 3-Phospho-D-glyceroyl phosphate. D-Glyceraldehyde 3-phosphate + Orthophosphate + NAD+ <=> 3-Phospho-D-glyceroyl phosphate + NADH + H+ (R01061, EC 1.2.1.12). Catalysed by glyceraldehyde 3-phosphate dehydrogenase (phosphorylating): gap (ATDW_14960).
3. 3-Phospho-D-glyceroyl phosphate <=> 3-Phospho-D-glycerate. ATP + 3-Phospho-D-glycerate <=> ADP + 3-Phospho-D-glyceroyl phosphate (R01512, EC 2.7.2.3). Catalysed by phosphoglycerate kinase: ATDW_14980.
4. 3-Phospho-D-glycerate <=> 2-Phospho-D-glycerate. 2-Phospho-D-glycerate <=> 3-Phospho-D-glycerate (R01518, EC 5.4.2.11). Catalysed by 2,3-bisphosphoglycerate-dependent phosphoglycerate mutase: gpmA (ATDW_07180); 2,3-bisphosphoglycerate-dependent phosphoglycerate mutase: ATDW_31540.
5. 2-Phospho-D-glycerate <=> Phosphoenolpyruvate. 2-Phospho-D-glycerate <=> Phosphoenolpyruvate + H2O (R00658, EC 4.2.1.11). Catalysed by enolase 1/2/3: eno (ATDW_29250).
6. Phosphoenolpyruvate => Pyruvate. ATP + Pyruvate <=> ADP + Phosphoenolpyruvate (R00200, EC 2.7.1.40). Catalysed by pyruvate kinase: pyk (ATDW_17250).

Ornithine biosynthesis, glutamate => ornithine (module M00028, complete in this genome)
1. L-Glutamate => N-Acetyl-L-glutamate. Acetyl-CoA + L-Glutamate <=> CoA + N-Acetyl-L-glutamate (R00259, EC 2.3.1.1). Catalysed by glutamate N-acetyltransferase / amino-acid N-acetyltransferase: argJ (ATDW_23280).
2. N-Acetyl-L-glutamate => N-Acetyl-L-glutamate 5-phosphate. ATP + N-Acetyl-L-glutamate <=> ADP + N-Acetyl-L-glutamate 5-phosphate (R02649, EC 2.7.2.8). Catalysed by acetylglutamate kinase: argB (ATDW_15680).
3. N-Acetyl-L-glutamate 5-phosphate => N-Acetyl-L-glutamate 5-semialdehyde. N-Acetyl-L-glutamate 5-semialdehyde + Orthophosphate + NADP+ <=> N-Acetyl-L-glutamate 5-phosphate + NADPH + H+ (R03443, EC 1.2.1.38). Catalysed by N-acetyl-gamma-glutamyl-phosphate reductase: argC (ATDW_28330).
4. N-Acetyl-L-glutamate 5-semialdehyde => N-Acetylornithine. N-Acetylornithine + 2-Oxoglutarate <=> N-Acetyl-L-glutamate 5-semialdehyde + L-Glutamate (R02283, EC 2.6.1.11). Catalysed by acetylornithine/N-succinyldiaminopimelate aminotransferase: ATDW_03430.
5. N-Acetylornithine => L-Ornithine. N-Acetylornithine + L-Glutamate <=> L-Ornithine + N-Acetyl-L-glutamate (R02282, EC 2.3.1.35). Catalysed by glutamate N-acetyltransferase / amino-acid N-acetyltransferase: argJ.

Pentose phosphate pathway, non-oxidative phase, fructose-6P => ribose-5P (module M00007, complete in this genome)
1. D-Fructose 6-phosphate + D-Glyceraldehyde 3-phosphate <=> D-Erythrose 4-phosphate + D-Xylulose 5-phosphate (R01067, EC 2.2.1.1). Catalysed by transketolase: tkt (ATDW_14890).
2. D-Erythrose 4-phosphate + D-Fructose 6-phosphate <=> Sedoheptulose 7-phosphate + D-Glyceraldehyde 3-phosphate. Sedoheptulose 7-phosphate + D-Glyceraldehyde 3-phosphate <=> D-Erythrose 4-phosphate + D-Fructose 6-phosphate (R08575, EC 2.2.1.2). Catalysed by transaldolase: fsa (ATDW_00350).
3. Sedoheptulose 7-phosphate + D-Glyceraldehyde 3-phosphate <=> D-Ribose 5-phosphate + D-Xylulose 5-phosphate (R01641, EC 2.2.1.1). Catalysed by transketolase: tkt.
4. D-Xylulose 5-phosphate <=> D-Ribulose 5-phosphate. D-Ribulose 5-phosphate <=> D-Xylulose 5-phosphate (R01529, EC 5.1.3.1). Catalysed by ribulose-phosphate 3-epimerase: ATDW_00160.
5. D-Ribulose 5-phosphate <=> D-Ribose 5-phosphate. D-Ribose 5-phosphate <=> D-Ribulose 5-phosphate (R01056, EC 5.3.1.6). Catalysed by ribose 5-phosphate isomerase A: rpiA (ATDW_13620).

Citrate cycle, first carbon oxidation, oxaloacetate => 2-oxoglutarate (module M00010, complete in this genome)
1. Oxaloacetate + Acetyl-CoA => Citrate. Citrate + CoA <=> Acetyl-CoA + H2O + Oxaloacetate (R00351, EC 2.3.3.1, 2.3.3.5). Catalysed by citrate synthase: ATDW_19490, gltA (ATDW_28560); 2-methylcitrate synthase: prpC (ATDW_08190).
2. Citrate => Isocitrate. Citrate <=> cis-Aconitate + H2O (R01325, EC 4.2.1.3). Catalysed by aconitate hydratase 2 / 2-methylisocitrate dehydratase: acnB (ATDW_03150); aconitate hydratase A / 2-methylisocitrate dehydratase: acnA (ATDW_03180). Then: Isocitrate <=> cis-Aconitate + H2O (R01900, EC 4.2.1.3). Catalysed by aconitate hydratase 2 / 2-methylisocitrate dehydratase: acnB; aconitate hydratase A / 2-methylisocitrate dehydratase: acnA. Alternatively: Citrate <=> Isocitrate (R01324, EC 4.2.1.3). Catalysed by aconitate hydratase 2 / 2-methylisocitrate dehydratase: acnB; aconitate hydratase A / 2-methylisocitrate dehydratase: acnA.
3. Isocitrate => 2-Oxoglutarate. Isocitrate + NADP+ <=> Oxalosuccinate + NADPH + H+ (R01899, EC 1.1.1.42). Catalysed by isocitrate dehydrogenase: ATDW_24730. Then: Oxalosuccinate <=> 2-Oxoglutarate + CO2 (R00268, EC 1.1.1.42). Catalysed by isocitrate dehydrogenase: ATDW_24730. Alternatively: Isocitrate + NADP+ <=> 2-Oxoglutarate + CO2 + NADPH + H+ (R00267, EC 1.1.1.42). Catalysed by isocitrate dehydrogenase: ATDW_24730.

Proline biosynthesis, glutamate => proline (module M00015, complete in this genome)
1. L-Glutamate => L-Glutamyl 5-phosphate. ATP + L-Glutamate <=> ADP + L-Glutamyl 5-phosphate (R00239, EC 2.7.2.11). Catalysed by glutamate 5-kinase: ATDW_21680.
2. L-Glutamyl 5-phosphate => L-Glutamate 5-semialdehyde. L-Glutamate 5-semialdehyde + Orthophosphate + NADP+ <=> L-Glutamyl 5-phosphate + NADPH + H+ (R03313, EC 1.2.1.41). Catalysed by glutamate-5-semialdehyde dehydrogenase: ATDW_21670.
3. L-Glutamate 5-semialdehyde => (S)-1-Pyrroline-5-carboxylate. L-Glutamate 5-semialdehyde <=> (S)-1-Pyrroline-5-carboxylate + H2O (R03314). Non-enzymatic.
4. (S)-1-Pyrroline-5-carboxylate => L-Proline. L-Proline + NADP+ <=> (S)-1-Pyrroline-5-carboxylate + NADPH + H+ (R01251, EC 1.5.1.2). Catalysed by pyrroline-5-carboxylate reductase: proC (ATDW_09630).

Arginine biosynthesis, ornithine => arginine (module M00844, complete in this genome)
1. Carbamoyl phosphate + L-Ornithine => L-Citrulline. Carbamoyl phosphate + L-Ornithine <=> Orthophosphate + L-Citrulline (R01398, EC 2.1.3.3). Catalysed by ornithine carbamoyltransferase: argF (ATDW_03420).
2. L-Citrulline + L-Aspartate => N-(L-Arginino)succinate. ATP + L-Citrulline + L-Aspartate <=> AMP + Diphosphate + N-(L-Arginino)succinate (R01954, EC 6.3.4.5). Catalysed by argininosuccinate synthase: ATDW_00070.
3. N-(L-Arginino)succinate => L-Arginine + Fumarate. N-(L-Arginino)succinate <=> Fumarate + L-Arginine (R01086, EC 4.3.2.1). Catalysed by argininosuccinate lyase: argH (ATDW_03590).

Methionine biosynthesis, aspartate => homoserine => methionine (module M00017, partly present)
1. L-Aspartate => 4-Phospho-L-aspartate. Reaction R00480 (ATDW_23380), as in step 1 of module M00016.
2. 4-Phospho-L-aspartate => L-Aspartate 4-semialdehyde. Reaction R02291.
3. L-Aspartate 4-semialdehyde => L-Homoserine. L-Homoserine + NAD+ <=> L-Aspartate 4-semialdehyde + NADH + H+ (R01773, EC 1.1.1.3). Catalysed by homoserine dehydrogenase: ATDW_09780. Alternatively: L-Homoserine + NADP+ <=> L-Aspartate 4-semialdehyde + NADPH + H+ (R01775, EC 1.1.1.3). Catalysed by homoserine dehydrogenase: ATDW_09780.
4. L-Homoserine => O-Succinyl-L-homoserine. Succinyl-CoA + L-Homoserine <=> CoA + O-Succinyl-L-homoserine (R01777, EC 2.3.1.46). Catalysed by homoserine O-acetyltransferase/O-succinyltransferase: ATDW_09740.
5. O-Succinyl-L-homoserine => L-Cystathionine. O-Succinyl-L-homoserine + L-Cysteine <=> L-Cystathionine + Succinate (R03260, EC 2.5.1.48). Catalysed by cystathionine gamma-synthase: metB (ATDW_09730).
6. From the product of step 3: L-Homoserine => O-Phospho-L-homoserine. ATP + L-Homoserine <=> ADP + O-Phospho-L-homoserine (R01771, EC 2.7.1.39). Catalysed by homoserine kinase type II: thrB (ATDW_21830).
7. O-Phospho-L-homoserine => L-Cystathionine. Reaction R13363.
8. L-Cystathionine => L-Homocysteine. L-Cystathionine + H2O <=> L-Homocysteine + Ammonia + Pyruvate (R01286, EC 4.4.1.13). Catalysed by cysteine-S-conjugate beta-lyase: metC (ATDW_15020).
9. L-Homocysteine => L-Methionine. 5-Methyltetrahydrofolate + L-Homocysteine <=> Tetrahydrofolate + L-Methionine (R00946, EC 2.1.1.13). Catalysed by 5-methyltetrahydrofolate--homocysteine methyltransferase: metH (ATDW_16920), ATDW_16950. Alternatively: 5-Methyltetrahydropteroyltri-L-glutamate + L-Homocysteine <=> Tetrahydropteroyltri-L-glutamate + L-Methionine (R04405, EC 2.1.1.14). Catalysed by 5-methyltetrahydropteroyltriglutamate--homocysteine methyltransferase: ATDW_04480.

Isoleucine biosynthesis, pyruvate => 2-oxobutanoate (module M00535, partly present)
1. Pyruvate => (R)-2-Methylmalate. Reaction R07399.
2. (R)-2-Methylmalate => 2-Methylmaleate. (R)-2-Methylmalate <=> 2-Methylmaleate + H2O (R03896, EC 4.2.1.35). Catalysed by 3-isopropylmalate/(R)-2-methylmalate dehydratase large subunit: leuC (ATDW_05120); 3-isopropylmalate/(R)-2-methylmalate dehydratase small subunit: leuD (ATDW_05110).
3. 2-Methylmaleate => D-erythro-3-Methylmalate. 2-Methylmaleate + H2O <=> D-erythro-3-Methylmalate (R03898, EC 4.2.1.35). Catalysed by 3-isopropylmalate/(R)-2-methylmalate dehydratase large subunit: leuC; 3-isopropylmalate/(R)-2-methylmalate dehydratase small subunit: leuD.
4. D-erythro-3-Methylmalate => 2-Oxobutanoate. 2-Oxobutanoate + CO2 + NADH + H+ <=> D-erythro-3-Methylmalate + NAD+ (R00994, EC 1.1.1.85). Catalysed by 3-isopropylmalate dehydrogenase: leuB (ATDW_05100).

Serine biosynthesis, glycerate-3P => serine (module M00020, partly present)
1. 3-Phospho-D-glycerate <=> 3-Phosphonooxypyruvate. 3-Phospho-D-glycerate + NAD+ <=> 3-Phosphonooxypyruvate + NADH + H+ (R01513, EC 1.1.1.95). Catalysed by D-3-phosphoglycerate dehydrogenase / 2-oxoglutarate reductase: serA (ATDW_19740).
2. 3-Phosphonooxypyruvate <=> O-Phospho-L-serine. O-Phospho-L-serine + 2-Oxoglutarate <=> 3-Phosphonooxypyruvate + L-Glutamate (R04173, EC 2.6.1.52). Catalysed by phosphoserine aminotransferase: ATDW_16160.
3. O-Phospho-L-serine => L-Serine. Reaction R00582.

Phenylalanine biosynthesis, chorismate => phenylpyruvate => phenylalanine (module M00024, partly present)
1. Chorismate => Prephenate. Reaction R01715.
2. Prephenate => Phenylpyruvate. Prephenate <=> Phenylpyruvate + H2O + CO2 (R01373, EC 4.2.1.51). Catalysed by prephenate dehydratase: ATDW_03240.
3. Phenylpyruvate => L-Phenylalanine. L-Phenylalanine + 2-Oxoglutarate <=> Phenylpyruvate + L-Glutamate (R00694, EC 2.6.1.1, 2.6.1.57, 2.6.1.9). Catalysed by aspartate aminotransferase: ATDW_06710; histidinol-phosphate aminotransferase: ATDW_03410; aromatic-amino-acid transaminase: ATDW_22860.

Further reactions
* L-Threonine => 2-Oxobutanoate. L-Threonine <=> 2-Oxobutanoate + Ammonia (R00996, EC 4.3.1.19). Catalysed by threonine dehydratase: ATDW_21540.
* L-Methionine => S-Adenosyl-L-methionine. Orthophosphate + Diphosphate + S-Adenosyl-L-methionine <=> ATP + L-Methionine + H2O (R00177, EC 2.5.1.6). Catalysed by S-adenosylmethionine synthetase: ATDW_00990.
* S-Adenosyl-L-homocysteine => S-Ribosyl-L-homocysteine. S-Adenosyl-L-homocysteine + H2O <=> S-Ribosyl-L-homocysteine + Adenine (R00194, EC 3.2.2.9). Catalysed by adenosylhomocysteine nucleosidase: ATDW_17720.
* O-Phospho-L-homoserine => L-Threonine. O-Phospho-L-homoserine + H2O <=> L-Threonine + Orthophosphate (R01466, EC 4.2.3.1). Catalysed by threonine synthase: thrC (ATDW_21690).
* D-Fructose 1,6-bisphosphate <=> D-Glyceraldehyde 3-phosphate. D-Fructose 1,6-bisphosphate <=> Glycerone phosphate + D-Glyceraldehyde 3-phosphate (R01068, EC 4.1.2.13). Catalysed by fructose-bisphosphate aldolase, class II: ATDW_14990.
* 3-(4-Hydroxyphenyl)pyruvate => L-Tyrosine. L-Tyrosine + 2-Oxoglutarate <=> 3-(4-Hydroxyphenyl)pyruvate + L-Glutamate (R00734, EC 2.6.1.1, 2.6.1.57, 2.6.1.9). Catalysed by aspartate aminotransferase: ATDW_06710; histidinol-phosphate aminotransferase: ATDW_03410; aromatic-amino-acid transaminase: ATDW_22860.
* Prephenate => L-Arogenate. Oxaloacetate + L-Arogenate <=> L-Aspartate + Prephenate (R01731, EC 2.6.1.57). Catalysed by aromatic-amino-acid transaminase: ATDW_22860.
* L-Arogenate => L-Phenylalanine. L-Arogenate <=> L-Phenylalanine + H2O + CO2 (R00691, EC 4.2.1.51). Catalysed by prephenate dehydratase: ATDW_03240.
* L-Serine => O-Acetyl-L-serine. L-Serine + Acetyl-CoA <=> O-Acetyl-L-serine + CoA (R00586, EC 2.3.1.30). Catalysed by serine O-acetyltransferase: cysE (ATDW_16670).
* D-Ribose 5-phosphate => 5-Phospho-alpha-D-ribose 1-diphosphate. ATP + D-Ribose 5-phosphate <=> AMP + 5-Phospho-alpha-D-ribose 1-diphosphate (R01049, EC 2.7.6.1). Catalysed by ribose-phosphate pyrophosphokinase: ATDW_09570.
* alpha-Isopropylmalate => (2R,3S)-3-Isopropylmalate. (2R,3S)-3-Isopropylmalate <=> alpha-Isopropylmalate (R10170, EC 4.2.1.33). Catalysed by 3-isopropylmalate/(R)-2-methylmalate dehydratase large subunit: leuC; 3-isopropylmalate/(R)-2-methylmalate dehydratase small subunit: leuD.
* (2R,3S)-3-Isopropylmalate => 4-Methyl-2-oxopentanoate. (2R,3S)-3-Isopropylmalate + NAD+ <=> 4-Methyl-2-oxopentanoate + CO2 + NADH + H+ (R10052, EC 1.1.1.85). Catalysed by 3-isopropylmalate dehydrogenase: leuB.
* L-Aspartate <=> Oxaloacetate. L-Aspartate + 2-Oxoglutarate <=> Oxaloacetate + L-Glutamate (R00355, EC 2.6.1.1). Catalysed by aspartate aminotransferase: ATDW_06710.
* L-Aspartate => L-Asparagine. ATP + L-Aspartate + L-Glutamine + H2O <=> AMP + Diphosphate + L-Asparagine + L-Glutamate (R00578, EC 6.3.5.4). Catalysed by asparagine synthase (glutamine-hydrolysing): asnB (ATDW_20690).
* L-Glutamine => L-Glutamate. 2 L-Glutamate + NADP+ <=> L-Glutamine + 2-Oxoglutarate + NADPH + H+ (R00114, EC 1.4.1.13). Catalysed by glutamate synthase (NADPH) large chain: gltB (ATDW_19550); glutamate synthase (NADPH) small chain: ATDW_19560.
* Glycine <=> L-Serine. 5,10-Methylenetetrahydrofolate + Glycine + H2O <=> Tetrahydrofolate + L-Serine (R00945, EC 2.1.2.1). Catalysed by glycine hydroxymethyltransferase: ATDW_29450.
* L-Serine => Pyruvate. L-Serine <=> Pyruvate + Ammonia (R00220, EC 4.3.1.17, 4.3.1.19). Catalysed by L-serine dehydratase: ATDW_18570; threonine dehydratase: ATDW_21540.
* (S)-1-Pyrroline-5-carboxylate => L-Proline. L-Proline + NAD+ <=> (S)-1-Pyrroline-5-carboxylate + NADH + H+ (R01248, EC 1.5.1.2). Catalysed by pyrroline-5-carboxylate reductase: proC.
* L-Phenylalanine => L-Tyrosine. Tetrahydrobiopterin + L-Phenylalanine + Oxygen <=> Dihydrobiopterin + L-Tyrosine + H2O (R01795, EC 1.14.16.1). Catalysed by phenylalanine-4-hydroxylase: ATDW_04900.
* L-Histidinol => L-Histidine. L-Histidinol + 2 NAD+ + H2O <=> L-Histidine + 2 NADH + 2 H+ (R01158, EC 1.1.1.23). Catalysed by histidinol dehydrogenase: hisD.
* L-Leucine <=> 4-Methyl-2-oxopentanoate. L-Leucine + 2-Oxoglutarate <=> 4-Methyl-2-oxopentanoate + L-Glutamate (R01090, EC 2.6.1.42). Catalysed by branched-chain amino acid aminotransferase: ATDW_05130.

Modules complete in this genome
* Valine/isoleucine biosynthesis, pyruvate => valine / 2-oxobutanoate => isoleucine (M00019)
* Cysteine biosynthesis, serine => cysteine (M00021)
* Shikimate pathway, phosphoenolpyruvate + erythrose-4P => chorismate (M00022)
* Tryptophan biosynthesis, chorismate => tryptophan (M00023)
* Histidine biosynthesis, PRPP => histidine (M00026)
* Ornithine biosynthesis, glutamate => ornithine (M00028)
* Citrate cycle, first carbon oxidation, oxaloacetate => 2-oxoglutarate (M00010)
* Glycolysis, core module involving three-carbon compounds (M00002)
* PRPP biosynthesis, ribose-5P => PRPP (M00005)
* Pentose phosphate pathway, non-oxidative phase, fructose-6P => ribose-5P (M00007)
* Proline biosynthesis, glutamate => proline (M00015)
* Lysine biosynthesis, succinyl-DAP pathway, aspartate => lysine (M00016)
* Isoleucine biosynthesis, threonine => 2-oxobutanoate => isoleucine (M00570)
* Leucine biosynthesis, 2-oxoisovalerate => 2-oxoisocaproate (M00432)
* Arginine biosynthesis, ornithine => arginine (M00844)
